Valine, leucine, and isoleucine metabolism in Streptococcus agalactiae BSU178
Subsystem of AGORA2 Streptococcus agalactiae BSU178, a genome-scale metabolic model of Streptococcus agalactiae BSU178, version 2.01. It holds 12 reactions and 6 genes.

1. acetolactate synthase (ACLS), EC 2.2.1.6
   H+ + 2 Pyruvate => (S)-2-Acetolactate + CO2  (cytosol)
   Genes: alsS

2. pyruvatethiamin diphosphate acetaldehydetransferase (ACLS_a), EC 2.2.1.6
   H+ + Pyruvate + Thiamine diphosphate => CO2 + Hydroxy ethyl Thiamin diphosphate  (cytosol)
   Genes: SAG0104_RS112390 or alsS

3. 3 hydroxyisobutyrate dehydrogenase (HIBD), EC 1.1.1.31
   3-hydroxy-2-methylpropanoate + NAD+ => 2-methyl-3-oxopropanoate + H+ + NADH  (cytosol)
   Genes: SAG0104_RS120805

4. Isoleucine Transaminase (ILETA), EC 2.6.1.42
   2-Oxoglutarate + L-isoleucine <=> 3-methyl-2-oxopentanoate + L-glutamate  (cytosol)
   Genes: 1154829.3.794_18.peg

5. 2-oxoisovalerate dehydrogenase (acylating; 3-methyl-2-oxopentanoate) (OIVD3), EC 1.2.1.25
   3-methyl-2-oxopentanoate + CoA + NAD+ => 2-methylbutanoyl-CoA(4-) + CO2 + NADH  (cytosol)

6. Leucine Transaminase (LEUTA), EC 2.6.1.42, 2.6.1.6, 2.6.1.67
   2-Oxoglutarate + L-leucine <=> 4-methyl-2-oxopentanoate + L-glutamate  (cytosol)
   Genes: 1154829.3.794_18.peg

7. 2-oxoisovalerate dehydrogenase (acylating; 4-methyl-2-oxopentaoate) (OIVD1r), EC 1.2.1.25
   4-methyl-2-oxopentanoate + CoA + NAD+ <=> CO2 + Isovaleryl-CoA + NADH  (cytosol)

8. Valine Transaminase (VALTA), EC 2.6.1.42, 2.6.1.6
   2-Oxoglutarate + L-valine <=> 3-methyl-2-oxobutanoate + L-glutamate  (cytosol)
   Genes: 1154829.3.794_18.peg

9. ketol-acid reductoisomerase (2-Acetolactate) (KARA2), EC 1.1.1.86
   (S)-2-Aceto-2-hydroxybutanoate + H+ + NADPH <=> (R)-2,3-Dihydroxy-3-methylpentanoate + NADP+  (cytosol)

10. Dihydroxy-acid dehydratase (2,3-dihydroxy-3-methylpentanoate) (DHAD2), EC 4.2.1.9
   (R)-2,3-Dihydroxy-3-methylpentanoate => 3-methyl-2-oxopentanoate + H2O  (cytosol)

11. 2-Methylacetyl-CoA thiolase (MACCOAT), EC 2.3.1.16
   2-methylacetoacetyl-CoA(4-) + CoA => Acetyl-CoA + Propanoyl-CoA  (cytosol)
   Genes: SAG0104_RS116810

12. (2R,3S)-2-methylmalyl-CoA hydro-lyase (2-methylfumaryl-CoA-forming) (MMCOAHL)
   L-erythro-3-Methylmalyl-CoA <=> H2O + H+ + Mesaconyl-CoA  (cytosol)
   Genes: WP_000667365.1

Genes: alsS, SAG0104_RS112390, SAG0104_RS120805, 1154829.3.794_18.peg, SAG0104_RS116810, WP_000667365.1